1307427.5 (emmamglass/PATHGENN): Valine, leucine and isoleucine biosynthesis
Organism: Fusobacterium vincentii ChDC F8
3 reactions and 1 gene.
The model file names no subsystems; reactions are grouped by the subsystem or pathway that their identifiers have in BiGG, VMH, KEGG or MetaCyc, so a group may be only a fragment of its pathway.
The model names genes by KEGG entries, such as bks:BBKW_1024. These are probably homologs, not this organism's own genes.

1. Valine--Pyruvate Aminotransferase (rxn29946_c), EC 2.6.1.66
   L-Valine + Pyruvate ⇌ 3-Methyl-2-oxobutanoate + L-Alanine  (cytosol)
   Genes: bks:BBKW_1024

2. Pyruvate:2-Oxobutanoate Acetaldehydetransferase (Decarboxylating) (rxn08043_c), EC 2.2.1.6
   Pyruvate + H+ + 2-Oxobutyrate ⇌ 2-Aceto-2-hydroxybutanoate + CO2  (cytosol)

3. L-Isoleucine:NAD+ oxidoreductase(deaminating) (rxn01573_c), EC 1.4.1.9
   L-Isoleucine + H2O + NAD ⇌ 3MOP + NADH + NH3 + H+  (cytosol)